# O-Antigen repeat unit biosynthesis - Proteus mirabilis CYPV1
KEGG pathway pvl00542
Organism: Proteus mirabilis CYPV1 (Prokaryotes > Bacteria > Enterobacteria > Proteus)
Genes are placed on KEGG's reference pathway by orthology. The organism may not use every step.
Only part of this genome's gene assignments is listed here.
Class: Metabolism > Glycan biosynthesis and metabolism

O-antigen is a repetitive glycan polymer synthesized as the most variable part in the lipopolysaccharide (LPS) biosynthesis (map00541). Structural diversity of O-antigen repeat units results from genetic diversity as summarized here for completely sequenced Escherichia coli genomes, many of which are for pathogenic strains.

## Genes
  AOB99_01000: UDP-phosphate N-acetylglucosaminyl 1-phosphate transferase [K02851; EC 2.7.8.33, 2.7.8.35]
